TRUNC_050 (petemeng/metagenomics-best-practices): L-aspartate degradation III (anaerobic)
Organism: an organism or community that the file does not name
4 reactions and 3 genes.

- NH3 + ATP + L-Glutamate -> H+ + ADP + Phosphate + L-Glutamine in the cytosol. L-Glutamate:ammonia ligase (ADP-forming) (EC 6.3.1.2), encoded by TRUNC_050__k141_21924_54.
- L-Aspartate -> NH3 + Fumarate in the cytosol. L-Aspartate ammonia-lyase (EC 4.3.1.1), encoded by TRUNC_050__k141_21507_65 or TRUNC_050__k141_22112_12.
- NH3 + ATP + Undecaprenyl-diphospho-N-acetylmuramoyl-(N-acetylglucosamine)-L-alanyl-D-glutamyl-L-lysyl-D-alanyl-D-alanine -> H+ + ADP + Phosphate + Undecaprenyl-diphospho-N-acetylmuramoyl-(N-acetylglucosamine)-L-alanyl-D-glutaminyl-L-lysyl-D-alanyl-D-alanine in the cytosol. glutamine synthetase, putative (EC 6.3.1.2), encoded by TRUNC_050__k141_21924_54.
- NH3 + ATP + Undecaprenyl-diphospho-N-acetylmuramoyl--N-acetylglucosamine-L-ala-D-glu-meso-2-6-diaminopimeloyl-D-ala-D-ala -> H+ + ADP + Phosphate + Undecaprenyl-diphospho-N-acetylmuramoyl-(N-acetylglucosamine)-L-alanyl-D-glutaminyl-meso-2,6-diaminopimeloyl-D-alanyl-D-alanine in the cytosol. glutamine synthetase, putative (EC 6.3.1.2), encoded by TRUNC_050__k141_21924_54.